# Thiamine metabolism - Bacillus thuringiensis Al Hakam
KEGG pathway btl00730
Organism: Bacillus thuringiensis Al Hakam (Prokaryotes > Bacteria > Bacilli > Bacillus)
The steps and any description are KEGG's general ones. This genome's genes are matched to them by orthology.
Class: Metabolism > Metabolism of cofactors and vitamins

Thiamine salvage pathway, HMP/HET => TMP (module M00899, complete in this genome)
1) 5-(2-Hydroxyethyl)-4-methylthiazole => 4-Methyl-5-(2-phosphooxyethyl)thiazole. ATP + 5-(2-Hydroxyethyl)-4-methylthiazole <=> ADP + 4-Methyl-5-(2-phosphooxyethyl)thiazole (R04448, EC 2.7.1.50). Catalysed by hydroxyethylthiazole kinase: thiM (BALH_0374).
2) New starting compound: 4-Amino-5-hydroxymethyl-2-methylpyrimidine => 4-Amino-2-methyl-5-(phosphooxymethyl)pyrimidine. ATP + 4-Amino-5-hydroxymethyl-2-methylpyrimidine <=> ADP + 4-Amino-2-methyl-5-(phosphooxymethyl)pyrimidine (R03471, EC 2.7.1.49). Catalysed by hydroxymethylpyrimidine/phosphomethylpyrimidine kinase: thiD (BALH_0671).
3) 4-Amino-2-methyl-5-(phosphooxymethyl)pyrimidine => 4-Amino-5-hydroxymethyl-2-methylpyrimidine diphosphate. ATP + 4-Amino-2-methyl-5-(phosphooxymethyl)pyrimidine <=> ADP + 4-Amino-5-hydroxymethyl-2-methylpyrimidine diphosphate (R04509, EC 2.7.4.7). Catalysed by hydroxymethylpyrimidine/phosphomethylpyrimidine kinase: thiD.
4) 4-Amino-5-hydroxymethyl-2-methylpyrimidine diphosphate + 4-Methyl-5-(2-phosphooxyethyl)thiazole => Thiamin monophosphate. 4-Amino-5-hydroxymethyl-2-methylpyrimidine diphosphate + 4-Methyl-5-(2-phosphooxyethyl)thiazole <=> Diphosphate + Thiamin monophosphate (R03223, EC 2.5.1.3). Catalysed by thiamine-phosphate pyrophosphorylase: thiE (BALH_0375).

Thiamine biosynthesis, prokaryotes, AIR (+ DXP/glycine) => TMP/TPP (module M00895, partly present)
1) Sulfur-carrier protein => Adenylyl-[sulfur-carrier protein]. Sulfur-carrier protein + ATP <=> Adenylyl-[sulfur-carrier protein] + Diphosphate (R07459, EC 2.7.7.73). Catalysed by sulfur carrier protein ThiS adenylyltransferase: thiF (BALH_0670).
2) Adenylyl-[sulfur-carrier protein] => Thiocarboxy-[sulfur-carrier protein]. [Enzyme]-S-sulfanylcysteine + Adenylyl-[sulfur-carrier protein] + Reduced acceptor <=> AMP + Thiocarboxy-[sulfur-carrier protein] + [Enzyme]-cysteine + Acceptor (R07461, EC 2.8.1.4). Catalysed by tRNA uracil 4-sulfurtransferase: thiI (BALH_4225).
3) New starting compound: Glycine => Iminoglycine. Glycine + Oxygen <=> Iminoglycine + Hydrogen peroxide (R07463, EC 1.4.3.19). Catalysed by glycine oxidase: goxB (BALH_0667).
4) 1-Deoxy-D-xylulose 5-phosphate + Iminoglycine + Thiocarboxy-[sulfur-carrier protein] => 2-[(2R,5Z)-2-Carboxy-4-methylthiazol-5(2H)-ylidene]ethyl phosphate. 1-Deoxy-D-xylulose 5-phosphate + Iminoglycine + Thiocarboxy-[sulfur-carrier protein] <=> 2-[(2R,5Z)-2-Carboxy-4-methylthiazol-5(2H)-ylidene]ethyl phosphate + Sulfur-carrier protein + 2 H2O (R10247, EC 2.8.1.10). Catalysed by thiazole synthase: thiG (BALH_0669).
5) 2-[(2R,5Z)-2-Carboxy-4-methylthiazol-5(2H)-ylidene]ethyl phosphate <=> 2-(2-Carboxy-4-methylthiazol-5-yl)ethyl phosphate (R09977, EC 5.3.99.10). Catalysed by thiazole tautomerase (transcriptional regulator TenI): BALH_0666.
6) New starting compound: Aminoimidazole ribotide => 4-Amino-2-methyl-5-(phosphooxymethyl)pyrimidine. Aminoimidazole ribotide + S-Adenosyl-L-methionine <=> 4-Amino-2-methyl-5-(phosphooxymethyl)pyrimidine + 5'-Deoxyadenosine + L-Methionine + Formate + CO (R03472, EC 4.1.99.17). Catalysed by phosphomethylpyrimidine synthase: thiC (BALH_4725).
7) 4-Amino-2-methyl-5-(phosphooxymethyl)pyrimidine => 4-Amino-5-hydroxymethyl-2-methylpyrimidine diphosphate. Reaction R04509 (thiD), as in step 3 of module M00899.
8) 4-Amino-5-hydroxymethyl-2-methylpyrimidine diphosphate + 2-(2-Carboxy-4-methylthiazol-5-yl)ethyl phosphate => Thiamin monophosphate. 4-Amino-5-hydroxymethyl-2-methylpyrimidine diphosphate + 2-(2-Carboxy-4-methylthiazol-5-yl)ethyl phosphate <=> Thiamin monophosphate + Diphosphate + CO2 (R10712, EC 2.5.1.3). Catalysed by thiamine-phosphate pyrophosphorylase: thiE.
9) Thiamin monophosphate => Thiamin diphosphate. Reaction R00617. No gene is listed for this step.

Further reactions
Thiamin monophosphate => Thiamine. Thiamin monophosphate + H2O <=> Thiamine + Orthophosphate (R02135, EC 3.1.3.1, 3.1.3.100). Catalysed by alkaline phosphatase: BALH_2686, BALH_3935; ribosome biogenesis GTPase / thiamine phosphate phosphatase: BALH_1778, BALH_3492.
Thiamine => Thiamin diphosphate. ATP + Thiamine <=> AMP + Thiamin diphosphate (R00619, EC 2.7.6.2). Catalysed by thiamine pyrophosphokinase: BALH_3490.
Thiamin diphosphate => Thiamin monophosphate. Thiamin diphosphate + H2O <=> Thiamin monophosphate + Orthophosphate (R00615, EC 3.6.1.-). Catalysed by ribosome biogenesis GTPase / thiamine phosphate phosphatase: BALH_1778, BALH_3492.
Thiamin diphosphate => Thiamin triphosphate. Thiamin diphosphate + ADP <=> Thiamin triphosphate + AMP (R11319, EC 2.7.4.3). Catalysed by adenylate kinase: adk (BALH_0129).
Thiamine => 4-Amino-5-hydroxymethyl-2-methylpyrimidine + 5-(2-Hydroxyethyl)-4-methylthiazole. Thiamine + H2O <=> 4-Amino-5-hydroxymethyl-2-methylpyrimidine + 5-(2-Hydroxyethyl)-4-methylthiazole + H+ (R02133, EC 3.5.99.2). Catalysed by thiaminase (transcriptional activator TenA): tenA (BALH_0661), BALH_2351.
N-Formyl-4-amino-5-aminomethyl-2-methylpyrimidine => 4-Amino-5-aminomethyl-2-methylpyrimidine. N-Formyl-4-amino-5-aminomethyl-2-methylpyrimidine + H2O <=> 4-Amino-5-aminomethyl-2-methylpyrimidine + Formate (R11313, EC 3.5.1.-). Catalysed by formylaminopyrimidine deformylase: argE (BALH_0431).
4-Amino-5-aminomethyl-2-methylpyrimidine => 4-Amino-5-hydroxymethyl-2-methylpyrimidine. 4-Amino-5-aminomethyl-2-methylpyrimidine + H2O <=> 4-Amino-5-hydroxymethyl-2-methylpyrimidine + Ammonia (R09993, EC 3.5.99.2). Catalysed by thiaminase (transcriptional activator TenA): tenA, BALH_2351.
D-Glyceraldehyde 3-phosphate + Pyruvate => 1-Deoxy-D-xylulose 5-phosphate. Pyruvate + D-Glyceraldehyde 3-phosphate <=> 1-Deoxy-D-xylulose 5-phosphate + CO2 (R05636, EC 2.2.1.7). Catalysed by 1-deoxy-D-xylulose-5-phosphate synthase: dxs (BALH_3785).
[Enzyme]-cysteine + L-Cysteine => [Enzyme]-S-sulfanylcysteine. [Enzyme]-cysteine + L-Cysteine <=> [Enzyme]-S-sulfanylcysteine + L-Alanine (R07460, EC 2.8.1.7). Catalysed by cysteine desulfurase: BALH_3979, nifS (BALH_4012), BALH_4226.

Modules complete in this genome
Thiamine salvage pathway, HMP/HET => TMP (M00899)
